blankName (saracardoso/Metabolic_Models): Serotonin and melatonin biosynthesis
Organism: Homo sapiens
13 reactions and 29 genes.

reaction | equation | compartment | EC | gene rule | PMID
MAR04537 | O2 + tetrahydrobiopterin + tryptophan => 4alpha-hydroxytetrahydrobiopterin + 5-hydroxy-L-tryptophan | cytosol | 1.14.16.4 | TPH1 or TPH2 | -
MAR04545 | 5-hydroxy-L-tryptophan + H+ => CO2 + serotonin | cytosol | 4.1.1.28 | DDC | 11513473
MAR04546 | acetyl-CoA + serotonin => CoA + H+ + N-acetyl-serotonin | cytosol | 2.3.1.87 | AANAT | -
MAR04547 | N-acetyl-serotonin + SAM => H+ + melatonin + SAH | cytosol | 2.1.1.4 | ASMT | -
MAR04548 | 6-hydroxymelatonin + H+ <=> hydroxide + melatonin | cytosol | 1.14.14.1 | CYP1B1 or CYP1A1 or CYP1A2 | 12044950
MAR04552 | hydroxide + melatonin => melatonin radical | cytosol | - | - | 12044950 Closed in the default model.
MAR04550 | melatonin + O2 => formyl-N-acetyl-5-methoxykynurenamine | cytosol | 1.13.11.52 | IDO1 or IDO2 | 12044950, 12044950 Closed in the default model.
MAR04558 | H2O + O2 + serotonin => 5-hydroxyindoleacetaldehyde + H+ + H2O2 + NH3 | cytosol | 1.4.3.4 | MAOB or MAOA | - Closed in the default model.
MAR04559 | 5-hydroxyindoleacetaldehyde + H2O + NAD+ => 5-hydroxyindoleacetate + 2 H+ + NADH | cytosol | 1.2.1.3 | ALDH3A2 or ALDH2 or ALDH1B1 or ALDH9A1 or ALDH7A1 | 8155713, 8605195
MAR04560 | 5-hydroxyindoleacetaldehyde + H2O + O2 => 5-hydroxyindoleacetate + H+ + H2O2 | cytosol | 1.2.3.1 | AOX1 | 11569919, 16143537 Closed in the default model.
MAR04561 | 5-hydroxyindoleacetaldehyde + H+ + NADPH <=> 5-hydroxytryptophol + NADP+ | cytosol | 1.1.1.1 | ADHFE1 or ADH6 or ADH1A or ADH7 or ADH1B or ADH5 or ADH4 or ADH1C | 10336614, 10336614, 10336614
MAR04563 | 5-hydroxytryptophol + SAM => 5-methoxytryptophol + H+ + SAH | cytosol | 2.1.1.6 | COMT or LRRC51 or TOMT | 7743212, 11821057
MAR04553 | cyclic-3-hydroxymelatonin + H2O => hydroxide + melatonin radical | cytosol | - | - | 12044950 Closed in the default model.

Genes: TPH1, TPH2, DDC, AANAT, ASMT, CYP1B1, CYP1A1, CYP1A2, IDO1, IDO2, MAOB, MAOA, ALDH3A2, ALDH2, ALDH1B1, ALDH9A1, ALDH7A1, AOX1, ADHFE1, ADH6, ADH1A, ADH7, ADH1B, ADH5, ADH4, ADH1C, COMT, LRRC51, TOMT